AGORA 1.03 Helicobacter pullorum MIT 98-5489: Ubiquinone and other terpenoid-quinone biosynthesis
Organism: Helicobacter pullorum MIT 98-5489
4 reactions and 3 genes.

1. S-adenosylmethione:2-demthylmenaquinone methyltransferase (menaquinone 8) (AMMQT8r)
   2-Demethylmenaquinone 8 + S-Adenosyl-L-methionine <=> S-Adenosyl-L-homocysteine + H+ + Menaquinone 8  (cytosol)
   Genes: 537972.5.peg.1612

2. 2-heptaprenyl-1,4-naphthoquinone methyltransferase (EC 2.1.1.163) (PHYQS)
   S-Adenosyl-L-methionine + Demethylphylloquinone <=> S-Adenosyl-L-homocysteine + H+ + phylloquinone  (cytosol)
   Genes: 537972.5.peg.1612 or 537972.5.peg.1612

3. Hydroxybenzoate octaprenyltransferase (HBZOPT), EC 2.5.1.39
   4-hydroxybenzoate + all-trans-Octaprenyl diphosphate => 3-Octaprenyl-4-hydroxybenzoate + Diphosphate  (cytosol)
   Genes: 537972.5.peg.1533

4. Octaprenyl-hydroxybenzoate decarboxylase (OPHBDC), EC 4.1.1.98
   3-Octaprenyl-4-hydroxybenzoate + H+ => 2-Octaprenylphenol + CO2  (cytosol)
   Genes: 537972.5.peg.1595

Genes: 537972.5.peg.1612, 537972.5.peg.1533, 537972.5.peg.1595